Purine and Pyrimidine Biosynthesis in Cardiobacterium valvarum F0432
Subsystem of EMBL GEMs Cardiobacterium valvarum F0432, a genome-scale metabolic model of Cardiobacterium valvarum F0432. It holds 22 reactions and 19 genes.
The model file names no subsystems; reactions are grouped by the subsystem or pathway that their identifiers have in BiGG, VMH, KEGG or MetaCyc, so a group may be only a fragment of its pathway.

reaction | equation | compartment | EC | gene rule | PMID
Adenylosuccinate synthase | L-Aspartate + GTP + IMP => N6-(1,2-Dicarboxyethyl)-AMP + GDP + 2 H+ + Phosphate | cytosol | 6.3.4.4 | WP_040388994.1 | -
Adenylsuccinate lyase | N6-(1,2-Dicarboxyethyl)-AMP <=> AMP + Fumarate | cytosol | 4.3.2.2 | WP_006985659.1 | -
Adenylosuccinate lyase | (S)-2-[5-Amino-1-(5-phospho-D-ribosyl)imidazole-4-carboxamido]succinate <=> 5-Amino-1-(5-Phospho-D-ribosyl)imidazole-4-carboxamide + Fumarate | cytosol | 4.3.2.2 | WP_006985659.1 | -
Phosphoribosylaminoimidazolecarboxamide formyltransferase | 10-Formyltetrahydrofolate + 5-Amino-1-(5-Phospho-D-ribosyl)imidazole-4-carboxamide <=> 5-Formamido-1-(5-phospho-D-ribosyl)imidazole-4-carboxamide + 5,6,7,8-Tetrahydrofolate | cytosol | 2.1.2.3 | WP_006984943.1 | -
IMP cyclohydrolase | H2O + IMP <=> 5-Formamido-1-(5-phospho-D-ribosyl)imidazole-4-carboxamide | cytosol | 3.5.4.10 | WP_006984943.1 | -
Phosphoribosylglycinamide formyltransferase | 10-Formyltetrahydrofolate + N1-(5-Phospho-D-ribosyl)glycinamide <=> N2-Formyl-N1-(5-phospho-D-ribosyl)glycinamide + H+ + 5,6,7,8-Tetrahydrofolate | cytosol | 2.1.2.2 | WP_006984813.1 or WP_006986191.1 | -
Phosphoribosylformylglycinamidine synthase | ATP + N2-Formyl-N1-(5-phospho-D-ribosyl)glycinamide + L-Glutamine + H2O => ADP + 2-(Formamido)-N1-(5-phospho-D-ribosyl)acetamidine + L-Glutamate + H+ + Phosphate | cytosol | 6.3.5.3 | WP_006984457.1 | -
Phosphoribosylaminoimidazole synthase | ATP + 2-(Formamido)-N1-(5-phospho-D-ribosyl)acetamidine => ADP + 5-amino-1-(5-phospho-D-ribosyl)imidazole + 2 H+ + Phosphate | cytosol | 6.3.3.1 | WP_006986783.1 | -
Aspartate carbamoyltransferase | L-Aspartate + Carbamoyl phosphate => N-Carbamoyl-L-aspartate + H+ + Phosphate | cytosol | 2.1.3.2 | WP_006986104.1 | -
Dihydroorotase | (S)-Dihydroorotate + H2O <=> N-Carbamoyl-L-aspartate + H+ | cytosol | 3.5.2.3 | WP_006985086.1 or WP_006986104.1 | -
CTP synthase (glutamine) | ATP + L-Glutamine + H2O + UTP => ADP + CTP + L-Glutamate + 2 H+ + Phosphate | cytosol | 6.3.4.2 | WP_006986296.1 | -
Dihydoorotic acid dehydrogenase (quinone8) | (S)-Dihydroorotate + Ubiquinone-8 => Orotate + Ubiquinol-8 | cytosol | - | WP_006984627.1 | -
Orotate phosphoribosyltransferase | Orotidine 5'-phosphate + Diphosphate <=> Orotate + 5-Phospho-alpha-D-ribose 1-diphosphate | cytosol | 2.4.2.10 | WP_006984957.1 | -
Glutamine phosphoribosyldiphosphate amidotransferase | L-Glutamine + H2O + 5-Phospho-alpha-D-ribose 1-diphosphate => L-Glutamate + Diphosphate + 5-Phospho-beta-D-ribosylamine | cytosol | 2.4.2.14 | WP_006985096.1 | -
Phosphoribosylglycinamide synthase | ATP + Glycine + 5-Phospho-beta-D-ribosylamine <=> ADP + N1-(5-Phospho-D-ribosyl)glycinamide + H+ + Phosphate | cytosol | 6.3.4.13 | WP_006986190.1 | -
Dihydroorotic acid (menaquinone-8) | (S)-Dihydroorotate + Menaquinone 8 => Menaquinol 8 + Orotate | cytosol | - | WP_006984627.1 | -
Dihydoorotic acid dehydrogenase  irreversible | (S)-Dihydroorotate + O2 => Hydrogen peroxide + Orotate | cytosol | 1.3.99.11 | WP_006984627.1 | -
IMP dehydrogenase | H2O + IMP + NAD+ => H+ + NADH + Xanthosine 5'-phosphate | cytosol | 1.1.1.205 | WP_006985363.1 | -
GMP synthase | ATP + Ammonium + Xanthosine 5'-phosphate => AMP + GMP + 2 H+ + Diphosphate | cytosol | 6.3.5.2 | WP_006986692.1 | -
GMP synthase | ATP + L-Glutamine + H2O + Xanthosine 5'-phosphate => AMP + L-Glutamate + GMP + 2 H+ + Diphosphate | cytosol | 6.3.5.2 | WP_006986692.1 or WP_040388792.1 | -
Orotidine-5'-phosphate decarboxylase | H+ + Orotidine 5'-phosphate => CO2 + UMP | cytosol | 4.1.1.23 | WP_006986685.1 | -
Phosphoribosylaminoimidazolesuccinocarboxamide synthase | 5-amino-1-(5-phospho-D-ribosyl)imidazole-4-carboxylate + L-Aspartate + ATP => (S)-2-[5-Amino-1-(5-phospho-D-ribosyl)imidazole-4-carboxamido]succinate + ADP + H+ + Phosphate | cytosol | 6.3.2.6 | WP_006986784.1 | -

Genes: WP_006985659.1, WP_040388994.1, WP_006984943.1, WP_006986104.1, WP_006986296.1, WP_006984627.1, WP_006985086.1, WP_006984813.1, WP_006986191.1, WP_006985096.1, WP_006986692.1, WP_040388792.1, WP_006985363.1, WP_006986685.1, WP_006984957.1, WP_006986190.1, WP_006986783.1, WP_006986784.1, WP_006984457.1